NT5074 (franciscozorrilla/melanie_screen_GEMs): Threonine and Lysine Metabolism
Organism: an organism or community that the file does not name
12 reactions and 13 genes.
The model file names no subsystems; reactions are grouped by the subsystem or pathway that their identifiers have in BiGG, VMH, KEGG or MetaCyc, so a group may be only a fragment of its pathway.

reaction | equation | compartment | EC | gene rule | PMID
Aspartate kinase | L-Aspartate + ATP <-> 4-Phospho-L-aspartate + ADP | cytosol | 2.7.2.4 | NZ_CP050956_1_2369 or NZ_CP050956_1_2773 or NZ_CP050956_1_393 | -
Aspartate-semialdehyde dehydrogenase | L-Aspartate 4-semialdehyde + Nicotinamide adenine dinucleotide phosphate + Phosphate <-> 4-Phospho-L-aspartate + H+ + Nicotinamide adenine dinucleotide phosphate - reduced | cytosol | 1.2.1.11 | NZ_CP050956_1_1728 | -
L-allo-threonine dehydrogenase | L-Allo-threonine + Nicotinamide adenine dinucleotide phosphate <-> L-2-Amino-3-oxobutanoate + H+ + Nicotinamide adenine dinucleotide phosphate - reduced | cytosol | 1.1.1.381 | NZ_CP050956_1_3541 | -
Homoserine dehydrogenase (NADPH) | L-Homoserine + Nicotinamide adenine dinucleotide phosphate <-> L-Aspartate 4-semialdehyde + H+ + Nicotinamide adenine dinucleotide phosphate - reduced | cytosol | 1.1.1.3 | NZ_CP050956_1_2773 | -
Dihydrodipicolinate synthase | L-Aspartate 4-semialdehyde + Pyruvate -> 2,3-Dihydrodipicolinate + H+ + 2 H2O | cytosol | - | NZ_CP050956_1_3303 | -
Dihydrodipicolinate reductase (NADPH) | 2,3-Dihydrodipicolinate + H+ + Nicotinamide adenine dinucleotide phosphate - reduced -> Nicotinamide adenine dinucleotide phosphate + 2,3,4,5-Tetrahydrodipicolinate | cytosol | 1.3.1.26 | NZ_CP050956_1_1334 | -
Tetrahydrodipicolinate succinylase | H2O + Succinyl-CoA + 2,3,4,5-Tetrahydrodipicolinate -> Coenzyme A + N-Succinyl-2-L-amino-6-oxoheptanedioate | cytosol | 2.3.1.117 | NZ_CP050956_1_185 or NZ_CP050956_1_2549 | -
Succinyldiaminopimelate transaminase | 2-Oxoglutarate + N-Succinyl-LL-2,6-diaminoheptanedioate <-> L-Glutamate + N-Succinyl-2-L-amino-6-oxoheptanedioate | cytosol | 2.6.1.17 | NZ_CP050956_1_3857 | -
Succinyl-diaminopimelate desuccinylase | H2O + N-Succinyl-LL-2,6-diaminoheptanedioate -> LL-2,6-Diaminoheptanedioate + Succinate | cytosol | 3.5.1.18 | - | -
Diaminopimelate epimerase | LL-2,6-Diaminoheptanedioate <-> Meso-2,6-Diaminoheptanedioate | cytosol | 5.1.1.7 | NZ_CP050956_1_2850 | -
Diaminopimelate decarboxylase | Meso-2,6-Diaminoheptanedioate + H+ -> CO2 + L-Lysine | cytosol | 4.1.1.20 | NZ_CP050956_1_394 | -
Threonine synthase | H2O + O-Phospho-L-homoserine -> Phosphate + L-Threonine | cytosol | 4.2.3.1 | NZ_CP050956_1_2771 | -